One subsystem of Model Exported from COBRA Toolbox (emilpaulitz/PCM), a genome-scale metabolic model of an organism or community that the file does not name: 5 reactions and 3 genes.

1. phytyl-diphosphate:2-carboxy-1,4-naphthoquinone phytyltransferase, EC 2.5.1.130
   [PR010401] Phytyl_diphosphate + 2-Carboxy-1,4-naphthoquinone + 0.865382 prot_Q0WUA3 → Diphosphate, Pyrophosphate + 2-Phytyl-1,4-naphthoquinone + CO2, carbon dioxide  (chloroplast)
   Genes: At1g60600
   Note: Evidence and GPR from Uniprot or BRENDA

2. NADPH:demethylphylloquinone oxidoreductase, EC 1.6.5.12
   NADPH + H+, proton + 2-Phytyl-1,4-naphthoquinone + 1.78686 prot_Q8GXR9 → NADP+ + Demethylphylloquinol  (chloroplast)
   Genes: At5g08740

3. S-adenosyl-L-methionine:2-phytyl-1,4-naphthoquinol C-methyltransferase, EC 2.1.1.329
   Demethylphylloquinol + S-Adenosylmethionine + 18.3403 prot_Q3ED65 → H+, proton + Phylloquinol + Adenosylhomocysteine  (chloroplast)
   Genes: At1g23360

4. S-adenosyl-L-methionine:2-phytyl-1,4-naphthoquinol C-methyltransferase (reversible), EC 2.1.1.329
   H+, proton + Phylloquinol + Adenosylhomocysteine + 18.3403 prot_Q3ED65 → Demethylphylloquinol + S-Adenosylmethionine  (chloroplast)
   Genes: At1g23360

5. NADPH:demethylphylloquinone oxidoreductase (reversible), EC 1.6.5.12
   NADP+ + Demethylphylloquinol + 3.08091 prot_Q8GXR9 → NADPH + H+, proton + 2-Phytyl-1,4-naphthoquinone  (chloroplast)
   Genes: At5g08740

Subsystem: MetaCyc:phylloquinol biosynthesis